Amino sugar and nucleotide sugar metabolism in OM182 bacterium BACL3 MAG-120619-bin3
Subsystem of 1655593.0 (lanl/friendlyNets), a genome-scale metabolic model of OM182 bacterium BACL3 MAG-120619-bin3. It holds 6 reactions and 6 genes.
The model file names no subsystems; reactions are grouped by the subsystem or pathway that their identifiers have in BiGG, VMH, KEGG or MetaCyc, so a group may be only a fragment of its pathway.

1. UDP-N-acetylmuramate:NADP+ oxidoreductase, EC 1.1.1.158, 1.3.1.98
   NADP + UDP-MurNAc <=> UDP-N-acetylglucosamine enolpyruvate + NADPH + H+  (cytosol)
   Genes: KRO82352.1

2. chitobiose N-acetylglucosaminohydrolase, EC 3.2.1.52
   Chitobiose + H2O => 2 N-Acetyl-D-glucosamine  (cytosol)
   Genes: KRO80367.1 or KRO78925.1

3. Acetyl-CoA:D-glucosamine-1-phosphate N-acetyltransferase, EC 2.3.1.157
   D-Glucosamine1-phosphate + Acetyl-CoA => N-Acetyl-D-glucosamine1-phosphate + CoA + H+  (cytosol)
   Genes: KRO82740.1 and KRO82740.1

4. UTP:N-acetyl-alpha-D-glucosamine-1-phosphate uridylyltransferase, EC 2.7.7.23
   UTP + N-Acetyl-D-glucosamine1-phosphate => PPi + UDP-N-acetylglucosamine  (cytosol)
   Genes: KRO82740.1 and KRO82740.1

5. Phosphoenolpyruvate:UDP-N-acetyl-D-glucosamine 1-carboxyvinyl-transferase, EC 2.5.1.7
   UDP-N-acetylglucosamine + Phosphoenolpyruvate => Phosphate + UDP-N-acetylglucosamine enolpyruvate  (cytosol)
   Genes: KRO81816.1

6. D-Glucosamine 1-phosphate 1,6-phosphomutase, EC 5.4.2.10
   D-Glucosamine1-phosphate <=> D-Glucosamine phosphate  (cytosol)
   Genes: KRO83234.1

Genes: KRO82352.1, KRO81816.1, KRO80367.1, KRO78925.1, KRO82740.1, KRO83234.1